Carbon fixation in photosynthetic organisms - Bordetella bronchiseptica 253
KEGG pathway bbh00710
Organism: Bordetella bronchiseptica 253 (Prokaryotes > Bacteria > Betaproteobacteria > Bordetella)
The steps and any description are KEGG's general ones. This genome's genes are matched to them by orthology.
Class: Metabolism > Energy metabolism

## CAM (Crassulacean acid metabolism), dark (module M00168, complete in this genome)
(1) Phosphoenolpyruvate + CO2 => Oxaloacetate. Orthophosphate + Oxaloacetate <=> H2O + Phosphoenolpyruvate + CO2 (R00345, EC 4.1.1.31). Catalysed by phosphoenolpyruvate carboxylase: ppc (BN112_2993).
(2) Oxaloacetate => (S)-Malate. (S)-Malate + NAD+ <=> Oxaloacetate + NADH + H+ (R00342, EC 1.1.1.37). Catalysed by malate dehydrogenase: mdH (BN112_4732).

## Reductive pentose phosphate cycle (Calvin cycle) (module M00165, partly present)
(1) CO2 + D-Ribulose 1,5-bisphosphate => 3-Phospho-D-glycerate. Reaction R00024. No gene is listed for this step.
(2) 3-Phospho-D-glycerate => 3-Phospho-D-glyceroyl phosphate. ATP + 3-Phospho-D-glycerate <=> ADP + 3-Phospho-D-glyceroyl phosphate (R01512, EC 2.7.2.3). Catalysed by phosphoglycerate kinase: pgk (BN112_2077).
(3) 3-Phospho-D-glyceroyl phosphate => D-Glyceraldehyde 3-phosphate. D-Glyceraldehyde 3-phosphate + Orthophosphate + NAD+ <=> 3-Phospho-D-glyceroyl phosphate + NADH + H+ (R01061, EC 1.2.1.12). Catalysed by glyceraldehyde 3-phosphate dehydrogenase (phosphorylating): hexC (BN112_2078).
(4) D-Glyceraldehyde 3-phosphate <=> Glycerone phosphate (R01015, EC 5.3.1.1). Catalysed by triosephosphate isomerase (TIM): tpiA (BN112_4539).
(5) D-Glyceraldehyde 3-phosphate + Glycerone phosphate => D-Fructose 1,6-bisphosphate. D-Fructose 1,6-bisphosphate <=> Glycerone phosphate + D-Glyceraldehyde 3-phosphate (R01068, EC 4.1.2.13). Catalysed by fructose-bisphosphate aldolase, class II: cbbA (BN112_2051).
(6) D-Fructose 1,6-bisphosphate => D-Fructose 6-phosphate. D-Fructose 1,6-bisphosphate + H2O <=> D-Fructose 6-phosphate + Orthophosphate (R00762, EC 3.1.3.11). Catalysed by fructose-1,6-bisphosphatase I: fbp (BN112_1586).
(7) D-Fructose 6-phosphate + D-Glyceraldehyde 3-phosphate <=> D-Erythrose 4-phosphate + D-Xylulose 5-phosphate (R01067, EC 2.2.1.1). Catalysed by transketolase: tktA (BN112_2079).
(8) D-Erythrose 4-phosphate + Glycerone phosphate => Sedoheptulose 1,7-bisphosphate. Sedoheptulose 1,7-bisphosphate <=> Glycerone phosphate + D-Erythrose 4-phosphate (R01829, EC 4.1.2.13). Catalysed by fructose-bisphosphate aldolase, class II: cbbA.
(9) From the product of step 7: D-Erythrose 4-phosphate + D-Fructose 6-phosphate => Sedoheptulose 7-phosphate + D-Glyceraldehyde 3-phosphate. Sedoheptulose 7-phosphate + D-Glyceraldehyde 3-phosphate <=> D-Erythrose 4-phosphate + D-Fructose 6-phosphate (R08575, EC 2.2.1.2). Catalysed by transaldolase: talB (BN112_2014).
(10) From the product of step 8: Sedoheptulose 1,7-bisphosphate => Sedoheptulose 7-phosphate. Reaction R01845. No gene is listed for this step.
(11) Sedoheptulose 7-phosphate + D-Glyceraldehyde 3-phosphate <=> D-Ribose 5-phosphate + D-Xylulose 5-phosphate (R01641, EC 2.2.1.1). Catalysed by transketolase: tktA.
(12) D-Ribose 5-phosphate <=> D-Ribulose 5-phosphate (R01056, EC 5.3.1.6). Catalysed by ribose 5-phosphate isomerase A: rpiA (BN112_1211).
(13) From the product of step 11: D-Xylulose 5-phosphate => D-Ribulose 5-phosphate. D-Ribulose 5-phosphate <=> D-Xylulose 5-phosphate (R01529, EC 5.1.3.1). Catalysed by ribulose-phosphate 3-epimerase: cbbeP (BN112_3799).
(14) D-Ribulose 5-phosphate => D-Ribulose 1,5-bisphosphate. Reaction R01523. No gene is listed for this step.

## Further reactions
* (S)-Malate <=> Pyruvate + CO2. (S)-Malate + NADP+ <=> Pyruvate + CO2 + NADPH + H+ (R00216, EC 1.1.1.40). Catalysed by malate dehydrogenase (oxaloacetate-decarboxylating)(NADP+): maeB (BN112_2083), maeB (BN112_2517), maeB (BN112_4743).

## Modules complete in this genome
* CAM (Crassulacean acid metabolism), dark (M00168)
